Cysteine Metabolism in Ralstonia pseudosolanacearum GMI1000
Subsystem of Draft network from reut st, a genome-scale metabolic model of Ralstonia pseudosolanacearum GMI1000. It holds 12 reactions and 8 genes.
The model file names no subsystems; reactions are grouped by the subsystem or pathway that their identifiers have in BiGG, VMH, KEGG or MetaCyc, so a group may be only a fragment of its pathway.

reaction | equation | compartment | EC | gene rule | PMID
cystathionine betalyase | L_Cystine + H2O => Pyruvate + Thiocysteine + Ammonium | cytosol | 4.4.1.8 | RSc1639 | -
L-serine dehydratase | L_Serine => H2O + 2 Aminoacrylate Dehydroalanine | cytosol | 4.3.1.17 | RSc3296 | -
L-lactate dehydrogenase | Nicotinamide adenine dinucleotide reduced + H + Mercaptopyruvate => 3_Mercaptolactate + NAD+ | cytosol | 1.1.1.27 | no_ortholog | -
L-cysteine sulfinic acid desulfurase | H + 3 Sulfino L alanine => L_Alanine + sulfur_dioxide | cytosol | 4.1.1.12 | no_ortholog | -
serine Oacetyltransferase | L_Serine + Acetyl_CoA <=> O Acetyl L serine + Coenzyme_A | cytosol | 2.3.1.30 | RSc1162 | -
cysteine synthase | O Acetyl L serine + Reduced_thioredoxin + Thiosulfate => L_Cysteine + Oxidized_thioredoxin + Sulfite + Acetate + H | cytosol | 2.5.1.47 | (RSc0917) or (RSp0276) or (no_ortholog) | -
cysteine synthase | Hydrogen sulfide + O Acetyl L serine => Acetate + L_Cysteine | cytosol | 2.5.1.47 | (RSc0917) or (RSp0276) or (no_ortholog) | -
cystathionine gamma-synthase | O Acetyl L serine + Thiosulfate => Acetate + S Sulfo L cysteine + H | cytosol | 2.5.1.48 | no_ortholog | -
Sulfate adenyltransferase | ATP + Selenate <=> Adenylylselenate + Diphosphate + H | cytosol | 2.7.7.4 | NOGPR | -
aspartate aminotransferase | H + 2_Oxoglutarate + 3 Sulfino L alanine => 3_Sulfinylpyruvate + L_Glutamate | cytosol | 2.6.1.1 | RSc0710 | -
aspartate aminotransferase | L_Glutamate + Mercaptopyruvate => 2_Oxoglutarate + L_Cysteine | cytosol | 2.6.1.1 | RSc0710 | -
aspartate aminotransferase | 2_Oxoglutarate + L_Cysteate => 3_Sulfopyruvate + L_Glutamate | cytosol | 2.6.1.1 | RSc0710 | -